A KEGG organism pathway
Organism: Erythrobacter sp. BLCC-B19 (Prokaryotes > Bacteria > Alphaproteobacteria > Erythrobacter)
Derived from the reference map by orthology, which does not show that the pathway is active here.
Only part of this genome's gene assignments is listed here.

Genes
  pnp (PS060_01190): polyribonucleotide nucleotidyltransferase [K00962; EC 2.7.7.8]
  eno (PS060_13605): enolase 1/2/3 [K01689; EC 4.2.1.11]
  rho (PS060_05655): transcription termination factor Rho [K03628]
  recQ (PS060_03015): ATP-dependent DNA helicase RecQ [K03654; EC 5.6.2.4]
  hfq (PS060_14140): host factor-I protein [K03666]
  dnaK (PS060_13980): molecular chaperone DnaK [K04043]
  groL (PS060_04340): chaperonin GroEL [K04077; EC 5.6.1.7]
  rnr (PS060_14040): ribonuclease R [K12573; EC 3.1.13.1]
  ppk2 (PS060_06690): polyphosphate kinase [K22468; EC 2.7.4.34]

Name of this pathway: RNA degradation - Erythrobacter sp. BLCC-B19
KEGG pathway erq03018
Class: Genetic Information Processing > Folding, sorting and degradation
